Dipeptidases in Saccharomyces cerevisiae S288C
Subsystem of The Consensus Genome-Scale Metabolic Model of Yeast (hongzhonglu/digital_cell_course), a genome-scale metabolic model of Saccharomyces cerevisiae S288C. It holds 12 reactions and 3 genes.

- H2O + Met-Ala <=> L-methionine + L-alanine in the vacuole. Methionine aminopeptidase 2 (MAP 2) (MetAP 2) (EC 3.4.11.18) (Peptidase M), encoded by MAP2 or MAP1. added after new annotation (PR #142)
- H2O + Ala-Gly <=> L-alanine + L-glycine in the vacuole. Vacuolar aminopeptidase 1 (EC 3.4.11.22) (Aminopeptidase yscI) (Leucine aminopeptidase IV) (LAPIV) (Lysosomal aminopeptidase III) (Polypeptidase) (Vacuolar aminopeptidase I), encoded by APE1. added after new annotation (PR #142)
- H2O + Ala-Leu <=> L-leucine + L-alanine in the vacuole. Vacuolar aminopeptidase 1 (EC 3.4.11.22) (Aminopeptidase yscI) (Leucine aminopeptidase IV) (LAPIV) (Lysosomal aminopeptidase III) (Polypeptidase) (Vacuolar aminopeptidase I), encoded by APE1. added after new annotation (PR #142)
- H2O + Gly-Met => L-methionine + L-glycine in the vacuole. dipeptidase (EC 3.4.13.18), no gene assigned. added after the Biolog update (PR #149); rhea:37323;Gly-Met_N Source
- H2O + Ala-Asp => L-aspartate + L-alanine in the vacuole. dipeptidase (EC 3.4.13.18), no gene assigned. added after the Biolog update (PR #149); rhea:37267;Ala-Asp_N Source
- H2O + Ala-Glu => L-glutamate + L-alanine in the vacuole. L-alanyl-gamma-L-glutamate peptidase (EC 3.4.13.18), no gene assigned. added after the Biolog update (PR #149); rhea:29335;Ala-Glu_N Source
- H2O + Ala-Gln => L-glutamine + L-alanine in the vacuole. cytosol nonspecific dipeptidase (EC 3.4.13.18), no gene assigned. added after the Biolog update (PR #149); rhea:37275;Ala-Gln_N Source
- H2O + Ala-His => L-histidine + L-alanine in the vacuole. Cytosol non-specific dipeptidase (EC 3.4.13.18), no gene assigned. added after the Biolog update (PR #149); rhea:37283;Ala-His_N Source
- H2O + Ala-Thr => L-alanine + L-threonine in the vacuole. Cytosol non-specific dipeptidase (EC 3.4.13.18), no gene assigned. added after the Biolog update (PR #149); rhea:37299;Ala-Thr_N Source
- H2O + Gly-Asn => L-asparagine + L-glycine in the vacuole. Cytosol non-specific dipeptidase (EC 3.4.13.18), no gene assigned. added after the Biolog update (PR #149); rhea:37307;Gly-Asn_N Source
- H2O + Gly-Gln => L-glutamine + L-glycine in the vacuole. Cytosol non-specific dipeptidase (EC 3.4.13.18), no gene assigned. added after the Biolog update (PR #149); rhea:37315;Gly-Gln_N Source
- H2O + Gly-Glu => L-glutamate + L-glycine in the vacuole. cytosol nonspecific dipeptidase (EC 3.4.13.18), no gene assigned. added after the Biolog update (PR #149); rhea:36463;Gly-Glu_N Source